Pantothenate and CoA biosynthesis in Streptococcus gallolyticus
Subsystem of 315405.0 (lanl/friendlyNets), a genome-scale metabolic model of Streptococcus gallolyticus. It holds 14 reactions and 9 genes.
The model file names no subsystems; reactions are grouped by the subsystem or pathway that their identifiers have in BiGG, VMH, KEGG or MetaCyc, so a group may be only a fragment of its pathway.

1. CoA:apo-[acyl-carrier-protein] pantetheinephosphotransferase, EC 2.7.8.-, 2.7.8.7
   apo-ACP + CoA <-> Adenosine 3-5-bisphosphate + ACP  (cytosol)
   Genes: QIX73118.1

2. ATP:pantothenate 4'-phosphotransferase, EC 2.7.1.33
   PAN + ATP -> ADP + H+ + 4-phosphopantothenate  (cytosol)
   Genes: QIX74382.1

3. (R)-4'-Phosphopantothenate:L-cysteine ligase, EC 6.3.2.5
   CTP + 4-phosphopantothenate + L-Cysteine -> (R)-4'-Phosphopantothenoyl-L-cysteine + PPi + CMP + 2 H+  (cytosol)
   Genes: QIX74351.1

4. N-[(R)-4'-Phosphopantothenoyl]-L-cysteine carboxy-lyase, EC 4.1.1.36
   H+ + (R)-4'-Phosphopantothenoyl-L-cysteine -> CO2 + Phosphopantetheine  (cytosol)
   Genes: QIX74352.1

5. ATP:pantetheine-4'-phosphate adenylyltransferase, EC 2.7.7.3
   Phosphopantetheine + ATP -> PPi + Dephospho-CoA  (cytosol)
   Genes: QIX73863.1

6. ATP:dephospho-CoA 3'-phosphotransferase, EC 2.7.1.24
   Dephospho-CoA + ATP -> ADP + CoA + H+  (cytosol)
   Genes: QIX74825.1

7. (R)-4'-Phosphopantothenate:L-cysteine ligase, EC 6.3.2.5, 6.3.2.51
   ATP + L-Cysteine + 4-phosphopantothenate -> PPi + AMP + 2 H+ + (R)-4'-Phosphopantothenoyl-L-cysteine  (cytosol)
   Genes: QIX74351.1

8. (R)-Pantoate:NADP+ 2-oxidoreductase, EC 1.1.1.169
   Pantoate + NADP <-> 2-Dehydropantoate + NADPH + H+  (cytosol)
   Genes: QIX73661.1

9. ATP:pantothenate 4'-phosphotransferase, EC 2.7.1.33, 2.7.1.34
   Pantetheine + ATP -> ADP + H+ + Phosphopantetheine  (cytosol)
   Genes: QIX74382.1

10. 2,3-Dihydroxy-3-methylbutanoate:NADP+ oxidoreductase (isomerizing), EC 1.1.1.86
   ALCTT + NADPH + H+ <-> NADP + 2,3-Dihydroxy-isovalerate  (cytosol)
   Genes: QIX73700.1

11. 2,3-Dihydroxy-3-methylbutanoate hydro-lyase, EC 4.2.1.9
   2,3-Dihydroxy-isovalerate -> 3-Methyl-2-oxobutanoate + H2O  (cytosol)
   Genes: QIX73697.1

12. 5,10-Methylenetetrahydrofolate:3-methyl-2-oxobutanoate hydroxymethyltransferase, EC 2.1.2.11
   H2O + 3-Methyl-2-oxobutanoate + 5-10-Methylenetetrahydrofolate -> Tetrahydrofolate + 2-Dehydropantoate  (cytosol)

13. ATP:(R)-pantoate 4-phosphotransferase, EC 2.7.1.169
   ATP + Pantoate -> ADP + H+ + (2R)-2-hydroxy-3,3-dimethyl-4-(phosphonatooxy)butanoate  (cytosol)

14. (R)-4-phosphopantoate:beta-alanine ligase (AMP-forming), EC 6.3.2.36
   (2R)-2-hydroxy-3,3-dimethyl-4-(phosphonatooxy)butanoate + ATP + beta-Alanine -> PPi + AMP + 2 H+ + 4-phosphopantothenate  (cytosol)

Genes: QIX74351.1, QIX73697.1, QIX74825.1, QIX73863.1, QIX73118.1, QIX74382.1, QIX73661.1, QIX74352.1, QIX73700.1